Gut microbiome atlas model msp_0367: Methane metabolism
Organism: Ruminococcus champanellensis (metagenomic species pangenome msp_0367)
4 reactions.
The model file names no subsystems; reactions are grouped by the subsystem or pathway that their identifiers have in BiGG, VMH, KEGG or MetaCyc, so a group may be only a fragment of its pathway.

- ATP + D-fructose-6-phosphate → ADP + D-fructose-1,6-bisphosphate in the cytosol. ATP:D-fructose-6-phosphate 1-phosphotransferase (EC 2.7.1.11), no gene assigned.
- D-fructose-1,6-bisphosphate ⇌ Glycerone-phosphate + Glyceraldehyde3-phosphate in the cytosol. D-Fructose-1,6-bisphosphate D-glyceraldehyde-3-phosphate-lyase (EC 4.1.2.13), no gene assigned.
- H2O + CO + Oxidizedferredoxin ⇌ CO2 + 3 H+ + Reducedferredoxin in the cytosol. carbon-monoxide,water:ferredoxin oxidoreductase (EC 1.2.7.4), no gene assigned.
- H2O + Formylmethanofuran ⇌ Formate + Methanofuran in the cytosol. rxn07849 (EC 1.2.99.5), no gene assigned.